One subsystem of Lactobacillus salivarius strain L28 (Tjmoutinho/Lactobacillus), a genome-scale metabolic model of Ligilactobacillus salivarius: 16 reactions and 2 genes.
The model file names no subsystems; reactions are grouped by the subsystem or pathway that their identifiers have in BiGG, VMH, KEGG or MetaCyc, so a group may be only a fragment of its pathway.

reaction | equation | compartment | EC | gene rule | PMID
cobyrinate:L-glutamine amido-ligase (ADP-forming) | 2 H2O + 2 ATP + 2 L-Glutamine + Cobyrinate <=> 2 ADP + 2 Phosphate + 2 L-Glutamate + 2 H+ + Cob(II)yrinate diamide | cytosol | 6.3.5.11 | 1624__SBML_DOTRSBML_DOT__peg_._1640 | -
L-Glutamate:tRNA(Glu) ligase (AMP-forming) | ATP + L-Glutamate + tRNA-Glu => PPi + AMP + H+ + L-Glutamyl-tRNA-Glu | cytosol | 6.1.1.17, 6.1.1.24 | 1624__SBML_DOTRSBML_DOT__peg_._752 | -
Fe(II):oxygen oxidoreductase | 2 H2O + 4 fe3 => O2 + 4 H+ + 4 Fe2+ | cytosol | 1.16.3.1 | - | -
S-Adenosyl-L-methionine:uroporphyrin-III C-methyltransferase | Sirohydrochlorin + Fe2+ => 2 H+ + Siroheme | cytosol | 4.99.1.4 | - | -
ATP:cobinamide Cobeta-adenosyltransferase | ATP + H+ + Cobinamide => Triphosphate + Adenosyl cobinamide | cytosol | 2.5.1.17 | - | -
Adenosyl cobinamide kinase | ATP + Adenosyl cobinamide => ADP + H+ + Adenosyl cobinamide phosphate | cytosol | 2.7.1.156 | - | -
Adenosyl cobinamide phosphate guanyltransferase | GTP + Adenosyl cobinamide phosphate => PPi + H+ + Adenosylcobinamide-GDP | cytosol | 2.7.7.62 | - | -
Adenosylcobalamin 5'-phosphate synthase | alpha-Ribazole + Adenosylcobinamide-GDP => H+ + GMP + Calomide | cytosol | 2.7.8.26 | - | -
Nicotinate-nucleotide:dimethylbenzimidazole phospho-D-ribosyltransferase | Nicotinate ribonucleotide + Dimethylbenzimidazole => H+ + Niacin + alpha-Ribazole 5'-phosphate | cytosol | 2.4.2.21 | - | -
alpha-ribazole 5-phosphate phosphatase | H2O + alpha-Ribazole 5'-phosphate => Phosphate + alpha-Ribazole | cytosol | 3.1.3.73 | - | -
protoheme ferro-lyase (protoporphyrin-forming) | Heme + 2 H+ => Protoporphyrin + Fe2+ | cytosol | 4.99.1.1 | - | -
Protoporphyrinogen-IX:oxygen oxidoreductase | 6 H2O + 2 Protoporphyrin => 3 O2 + 2 ProtoporphyrinogenIX | cytosol | 1.3.3.4 | - | -
Coproporphyrinogen:oxygen oxidoreductase(decarboxylating) | 2 H2O + 2 CO2 + ProtoporphyrinogenIX => O2 + 2 H+ + CoproporphyrinogenIII | cytosol | 1.3.3.3 | - | -
Uroporphyrinogen-III carboxy-lyase | 4 CO2 + CoproporphyrinogenIII => 4 H+ + UroporphyrinogenIII | cytosol | 4.1.1.37 | - | -
S-Adenosyl-L-methionine:uroporphyrin-III C-methyltransferase | 2 S-Adenosyl-L-methionine + UroporphyrinogenIII => 2 S-Adenosyl-homocysteine + H+ + Precorrin 2 | cytosol | 2.1.1.107 | - | -
S-Adenosyl-L-methionine:uroporphyrin-III C-methyltransferase | NAD + Precorrin 2 => NADH + 2 H+ + Sirohydrochlorin | cytosol | 1.3.1.76 | - | -

Subsystem: Porphyrin and chlorophyll metabolism